Organism: Mus musculus
Category: Metabolic
Propagated by homology from PW040765

Reactions among these elements
1. Dihydroxyacetone phosphate + NADH => Glycerol 3-phosphate + NAD; catalysed by Glycerol-3-phosphate dehydrogenase [NAD(+)], cytoplasmic (Gpd1)
2. Isoeicosanoyl-CoA + Glycerol 3-phosphate => Coenzyme A + LysoPA(i-20:0/0:0); catalysed by Glycerol-3-phosphate acyltransferase (Gpam)
3. LysoPA(i-20:0/0:0) + Decanoyl-CoA => Coenzyme A + PA(i-20:0/10:0); catalysed by 1-Acyl-sn-glycerol-3-phosphate acyltransferase
4. PA(i-20:0/10:0) + Water => DG(i-20:0/10:0/0:0) + Phosphate; catalysed by Phosphatidate phosphatase
5. DG(i-20:0/10:0/0:0) + Isooctadecanoyl-CoA => TG(i-20:0/10:0/i-18:0) + Coenzyme A; catalysed by Diacylglycerol O-acyltransferase

Proteins
Glycerol-3-phosphate dehydrogenase [NAD(+)], cytoplasmic (Gpd1, P13707)

Metabolites
Coenzyme A; Decanoyl-CoA; DG(i-20:0/10:0/0:0); Dihydroxyacetone phosphate; Glycerol 3-phosphate; Hydrogen Ion; Isoeicosanoyl-CoA; Isooctadecanoyl-CoA; LysoPA(i-20:0/0:0); NAD; NADH; PA(i-20:0/10:0); Phosphate; TG(i-20:0/10:0/i-18:0); Water

Description
A triglyceride (TG, triacylglycerol, TAG, or triacylglyceride) is an ester derived from glycerol and three fatty acids. Triglycerides are the main constituents of body fat in humans and other animals, as well as vegetable fat. They are also present in the blood to enable the bidirectional transference of adipose fat and blood glucose from the liver, and are a major component of human skin oils. (Wikipedia) De novo biosynthesis of triglycerides is also known as the phosphatidic acid pathway, and it is mainly associated with the liver and adipose tissue. All membrane-localized enzymes are coloured dark green in the image. First, dihydroxyacetone phosphate (or glycerone phosphate) from glycolysis is used by the cytosolic enzyme glycerol-3-phosphate dehydrogenase [NAD(+)] to synthesize sn-glycerol 3-phosphate. Second, the mitochondrial outer membrane enzyme glycerol-3-phosphate acyltransferase esterifies an acyl-group to the sn-1 position of sn-glycerol 3-phosphate to form 1-acyl-sn-glycerol 3-phosphate (lysophosphatidic acid or LPA). The next three steps are localized to the endoplasmic reticulum membrane. The enzyme 1-acyl-sn-glycerol-3-phosphate acyltransferase converts LPA into phosphatidic acid (1,2-diacyl-sn-glycerol 3-phosphate) by esterifying an acyl-group to the sn-2 position of the glycerol backbone. Next, magnesium-dependent phosphatidate phosphatase catalyzes the conversion of phosphatidic acid into diacylglycerol. Last, the enzyme diacylglycerol O-acyltransferase synthesizes triacylglycerol from diacylglycerol and a fatty acyl-CoA.

Pathway: De Novo Triacylglycerol Biosynthesis TG(i-20:0/10:0/i-18:0) (PW149175)